guanosine nucleotides degradation III in an organism or community that the file does not name
Subsystem of output_pathwaytools_CFT073 (PaulineGHG/aucomana), a genome-scale metabolic model of an organism or community that the file does not name. It holds 3 reactions and 5 genes.

reaction | equation | compartment | EC | gene rule | PMID
Purine nucleoside phosphorylase | guanosine + phosphate ⇌ guanine + α-D-ribose-1-phosphate | cytosol | - | c5468 | -
Guanine deaminase | H+ + H2O + guanine → ammonium + xanthine | cytosol | - | c3461 | -
Xanthine dehydrogenase | xanthine + H2O + NAD+ ⇌ urate + NADH + H+ | cytosol | - | (c3446) or (c3444) or (c3445) | -